Thiamine metabolism - Pyrococcus furiosus COM1
KEGG pathway pfi00730
Organism: Pyrococcus furiosus COM1 (Prokaryotes > Archaea > Methanobacteriota > Pyrococcus)
Genes are placed on KEGG's reference pathway by orthology. The organism may not use every step.
Class: Metabolism > Metabolism of cofactors and vitamins

Thiamine biosynthesis, archaea, AIR (+ NAD+) => TMP/TPP (module M00896, complete in this genome):
Step 1: Glycine + NAD+ => ADP-5-ethyl-4-methylthiazole-2-carboxylate. NAD+ + Glycine + Hydrogen sulfide <=> Nicotinamide + ADP-5-ethyl-4-methylthiazole-2-carboxylate + 3 H2O (R12026, EC 2.4.2.59). Catalysed by sulfide-dependent adenosine diphosphate thiazole synthase: PFC_06880.
Step 2: ADP-5-ethyl-4-methylthiazole-2-carboxylate => 2-(2-Carboxy-4-methylthiazol-5-yl)ethyl phosphate. Reaction R10711. No gene is listed for this step.
Step 3: New starting compound: Aminoimidazole ribotide => 4-Amino-2-methyl-5-(phosphooxymethyl)pyrimidine. Aminoimidazole ribotide + S-Adenosyl-L-methionine <=> 4-Amino-2-methyl-5-(phosphooxymethyl)pyrimidine + 5'-Deoxyadenosine + L-Methionine + Formate + CO (R03472, EC 4.1.99.17). Catalysed by phosphomethylpyrimidine synthase: PFC_06885.
Step 4: 4-Amino-2-methyl-5-(phosphooxymethyl)pyrimidine => 4-Amino-5-hydroxymethyl-2-methylpyrimidine diphosphate. ATP + 4-Amino-2-methyl-5-(phosphooxymethyl)pyrimidine <=> ADP + 4-Amino-5-hydroxymethyl-2-methylpyrimidine diphosphate (R04509, EC 2.7.4.7). Catalysed by hydroxymethylpyrimidine kinase / phosphomethylpyrimidine kinase / thiamine-phosphate diphosphorylase: PFC_05880.
Step 5: 4-Amino-5-hydroxymethyl-2-methylpyrimidine diphosphate + 2-(2-Carboxy-4-methylthiazol-5-yl)ethyl phosphate => Thiamin monophosphate. 4-Amino-5-hydroxymethyl-2-methylpyrimidine diphosphate + 2-(2-Carboxy-4-methylthiazol-5-yl)ethyl phosphate <=> Thiamin monophosphate + Diphosphate + CO2 (R10712, EC 2.5.1.3). Catalysed by thiamine-phosphate pyrophosphorylase: thiE (PFC_05885); hydroxymethylpyrimidine kinase / phosphomethylpyrimidine kinase / thiamine-phosphate diphosphorylase: PFC_05880.
Step 6: Thiamin monophosphate => Thiamin diphosphate. ATP + Thiamin monophosphate <=> ADP + Thiamin diphosphate (R00617, EC 2.7.4.16). Catalysed by thiamine-monophosphate kinase: PFC_09200.

Thiamine salvage pathway, HMP/HET => TMP (module M00899, complete in this genome):
Step 1: 5-(2-Hydroxyethyl)-4-methylthiazole => 4-Methyl-5-(2-phosphooxyethyl)thiazole. ATP + 5-(2-Hydroxyethyl)-4-methylthiazole <=> ADP + 4-Methyl-5-(2-phosphooxyethyl)thiazole (R04448, EC 2.7.1.50). Catalysed by hydroxyethylthiazole kinase: PFC_05890.
Step 2: New starting compound: 4-Amino-5-hydroxymethyl-2-methylpyrimidine => 4-Amino-2-methyl-5-(phosphooxymethyl)pyrimidine. ATP + 4-Amino-5-hydroxymethyl-2-methylpyrimidine <=> ADP + 4-Amino-2-methyl-5-(phosphooxymethyl)pyrimidine (R03471, EC 2.7.1.49). Catalysed by hydroxymethylpyrimidine kinase / phosphomethylpyrimidine kinase / thiamine-phosphate diphosphorylase: PFC_05880.
Step 3: 4-Amino-2-methyl-5-(phosphooxymethyl)pyrimidine => 4-Amino-5-hydroxymethyl-2-methylpyrimidine diphosphate. Reaction R04509 (PFC_05880), as in step 4 of module M00896.
Step 4: 4-Amino-5-hydroxymethyl-2-methylpyrimidine diphosphate + 4-Methyl-5-(2-phosphooxyethyl)thiazole => Thiamin monophosphate. 4-Amino-5-hydroxymethyl-2-methylpyrimidine diphosphate + 4-Methyl-5-(2-phosphooxyethyl)thiazole <=> Diphosphate + Thiamin monophosphate (R03223, EC 2.5.1.3). Catalysed by thiamine-phosphate pyrophosphorylase: thiE; hydroxymethylpyrimidine kinase / phosphomethylpyrimidine kinase / thiamine-phosphate diphosphorylase: PFC_05880.

Further reactions:
* Adenylyl-[sulfur-carrier protein] => Thiocarboxy-[sulfur-carrier protein]. [Enzyme]-S-sulfanylcysteine + Adenylyl-[sulfur-carrier protein] + Reduced acceptor <=> AMP + Thiocarboxy-[sulfur-carrier protein] + [Enzyme]-cysteine + Acceptor (R07461, EC 2.8.1.4). Catalysed by tRNA uracil 4-sulfurtransferase: PFC_05655, PFC_06670, PFC_09415.
* Thiamin monophosphate => Thiamine. Thiamin monophosphate + H2O <=> Thiamine + Orthophosphate (R02135, EC 3.1.3.1). Catalysed by alkaline phosphatase: PFC_04250.
* Thiamin diphosphate => Thiamin monophosphate. Thiamin diphosphate + H2O <=> Thiamin monophosphate + Orthophosphate (R00615, EC 3.6.1.15). Catalysed by nucleoside-triphosphatase: PFC_01625.
* Thiamin diphosphate => Thiamin triphosphate. Thiamin diphosphate + ADP <=> Thiamin triphosphate + AMP (R11319, EC 2.7.4.3). Catalysed by adenylate kinase: PFC_09590, adk (PFC_04460).
* Thiamine => 4-Amino-5-hydroxymethyl-2-methylpyrimidine + 5-(2-Hydroxyethyl)-4-methylthiazole. Thiamine + H2O <=> 4-Amino-5-hydroxymethyl-2-methylpyrimidine + 5-(2-Hydroxyethyl)-4-methylthiazole + H+ (R02133, EC 3.5.99.2). Catalysed by thiaminase (transcriptional activator TenA): PFC_05905.
* N-Formyl-4-amino-5-aminomethyl-2-methylpyrimidine => 4-Amino-5-aminomethyl-2-methylpyrimidine. N-Formyl-4-amino-5-aminomethyl-2-methylpyrimidine + H2O <=> 4-Amino-5-aminomethyl-2-methylpyrimidine + Formate (R11313, EC 3.5.1.-). Catalysed by formylaminopyrimidine deformylase / aminopyrimidine aminohydrolase: PFC_05900.
* 4-Amino-5-aminomethyl-2-methylpyrimidine => 4-Amino-5-hydroxymethyl-2-methylpyrimidine. 4-Amino-5-aminomethyl-2-methylpyrimidine + H2O <=> 4-Amino-5-hydroxymethyl-2-methylpyrimidine + Ammonia (R09993, EC 3.5.99.2, 3.5.99.-). Catalysed by thiaminase (transcriptional activator TenA): PFC_05905; formylaminopyrimidine deformylase / aminopyrimidine aminohydrolase: PFC_05900.

Compounds on the reference map, across all species:
NAD+; Pyridoxal phosphate; Pyruvate; Glycine; Thiamin diphosphate; L-Tyrosine; L-Cysteine; D-Glyceraldehyde 3-phosphate; Thiamine; Thiamin monophosphate; 4-Amino-5-hydroxymethyl-2-methylpyrimidine; Thiamine acetic acid; Thiamin triphosphate; Aminoimidazole ribotide; 5-(2-Hydroxyethyl)-4-methylthiazole; 4-Methyl-5-(2-phosphooxyethyl)thiazole; 4-Amino-2-methyl-5-(phosphooxymethyl)pyrimidine; 4-Amino-5-hydroxymethyl-2-methylpyrimidine diphosphate; Thiamine aldehyde; 1-Deoxy-D-xylulose 5-phosphate; Iminoglycine; Sulfur-carrier protein; [Enzyme]-cysteine; [Enzyme]-S-sulfanylcysteine; Adenylyl-[sulfur-carrier protein]; Thiocarboxy-[sulfur-carrier protein]; N-Formyl-4-amino-5-aminomethyl-2-methylpyrimidine; 2-[(2R,5Z)-2-Carboxy-4-methylthiazol-5(2H)-ylidene]ethyl phosphate; 2-(2-Carboxy-4-methylthiazol-5-yl)ethyl phosphate; 4-Amino-5-aminomethyl-2-methylpyrimidine; ADP-5-ethyl-4-methylthiazole-2-carboxylate

Modules complete in this genome:
* Thiamine biosynthesis, archaea, AIR (+ NAD+) => TMP/TPP (M00896)
* Thiamine salvage pathway, HMP/HET => TMP (M00899)

Related pathways:
* Glycolysis / Gluconeogenesis; Purine metabolism; Glycine, serine and threonine metabolism; Cysteine and methionine metabolism; Phenylalanine, tyrosine and tryptophan biosynthesis; Vitamin B6 metabolism
